One subsystem of Saccharomyces_cerevisiae_(baker's_yeast)_SEED_model (yw595/SEED), a genome-scale metabolic model of Saccharomyces cerevisiae: 7 reactions and 7 genes.
The model file names no subsystems; reactions are grouped by the subsystem or pathway that their identifiers have in BiGG, VMH, KEGG or MetaCyc, so a group may be only a fragment of its pathway.

1. Acetyl-CoA:L-homoserine O-acetyltransferase, EC 2.3.1.31
   Acetyl-CoA + L-Homoserine → CoA + O-Acetyl-L-homoserine  (cytosol)
   Genes: MET2 [YNL277W]

2. ATP:L-methione S-adenosyltransferase, EC 2.5.1.6
   H2O + ATP + L-Methionine → Phosphate + PPi + S-Adenosyl-L-methionine  (cytosol)
   Genes: (SAM1 [YLR180W]) or (SAM2 [YDR502C])

3. S-Adenosyl-L-methionine carboxy-lyase, EC 4.1.1.50
   S-Adenosyl-L-methionine + H+ → CO2 + S-Adenosylmethioninamine  (cytosol)
   Genes: SPE2 [YOL052C]

4. S-Adenosylmethioninamine:putrescine 3-aminopropyltransferase, EC 2.5.1.16
   Spermidine + S-Adenosylmethioninamine ⇌ H+ + 5-Methylthioadenosine + Spermine  (cytosol)
   Genes: SPE4 [YLR146C]

5. serine O-acetyltransferase, EC 2.3.1.30
   Acetyl-CoA + L-Serine → CoA + O-Acetyl-L-serine  (cytosol)
   Genes: unknown gene

6. O3-Acetyl-L-serine acetate-lyase (adding hydrogen sulfide), EC 2.5.1.65
   H2S + O-Acetyl-L-serine → Acetate + H+ + L-Cysteine  (cytosol)
   Genes: MCY1 [YGR012W]

7. O-Succinyl-L-homoserine succinate-lyase (adding cysteine), EC 2.5.1.48
   H2O + O-Succinyl-L-homoserine → NH3 + Succinate + H+ + 2-Oxobutyrate  (cytosol)
   Genes: YML082W

Genes: MET2, SAM1, SAM2, SPE2, SPE4, MCY1, YML082W

Subsystem: Cysteine and methionine metabolism